One subsystem of AGORA2 Escherichia coli KTE212, a genome-scale metabolic model of Escherichia coli KTE212, version 2.01: 17 reactions and 25 genes.

1. 5aizc decarboxylase, EC 4.1.1.21
   5-amino-1-(5-phospho-D-ribosyl)imidazole-4-carboxylate + H+ => 5-amino-1-(5-phospho-D-ribosyl)imidazole + CO2  (cytosol)
   Genes: (A15Y_RS18780 and A15Y_RS18785) or A15Y_RS18785 or A15Y_RS18780
   MetaNetX MNXR81638

2. 5-Hydroxyisourate amidohydrolase
   5-Hydroxyisourate + H2O <=> 5-Hydroxy-2-oxo-4-ureido-2,5-dihydro-1H-imidazole-5-carboxylate + H+  (cytosol)
   Genes: A15Y_RS16275 or WP_000126538.1

3. Adenosine Deaminase, EC 3.5.4.4
   Adenosine + H2O + H+ => Inosine + Ammonium  (cytosol)
   Genes: A15Y_RS13370 or WP_000567490.1
   Rhea 24411; KEGG R01560; MetaNetX MNXR95432

4. Purine-Nucleoside Phosphorylase (Inosine), EC 2.4.2.1, 2.4.2.15
   Inosine + phosphate <=> Hypoxanthine + alpha-D-Ribose 1-phosphate  (cytosol)
   Genes: A15Y_RS21775 or A15Y_RS09350 or (WP_000084573.1 or WP_000224879.1)
   Rhea 27649; KEGG R01863; MetaNetX MNXR103347

5. Purine-Nucleoside Phosphorylase (Deoxyinosine), EC 2.4.2.1, 2.4.2.4
   Deoxyinosine + phosphate <=> 2-Deoxy-D-ribose 1-phosphate + Hypoxanthine  (cytosol)
   Genes: A15Y_RS21775 or A15Y_RS09350 or (WP_000224879.1 or WP_000084573.1)
   Rhea 27753; KEGG R02748; MetaNetX MNXR103348

6. Purine-Nucleoside Phosphorylase (Deoxyadenosine), EC 2.4.2.1
   2-deoxyadenosine + phosphate <=> 2-Deoxy-D-ribose 1-phosphate + Adenine  (cytosol)
   Genes: A15Y_RS21775 or A15Y_RS09350 or (WP_000084573.1 or WP_000224879.1)
   Rhea 27745; KEGG R02557; MetaNetX MNXR103344

7. Purine-Nucleoside Phosphorylase (Deoxyguanosine), EC 2.4.2.1, 2.4.2.4
   Deoxyguanosine + phosphate <=> 2-Deoxy-D-ribose 1-phosphate + Guanine  (cytosol)
   Genes: A15Y_RS21775 or A15Y_RS09350 or (WP_000224879.1 or WP_000084573.1)
   Rhea 27741; KEGG R01969; MetaNetX MNXR103346

8. Guanine Deaminase, EC 3.5.4.3
   Guanine + H2O + H+ => Ammonium + Xanthine  (cytosol)
   Genes: (A15Y_RS07095 or WP_001544068.1) or (A15Y_RS13370 or WP_000567490.1)
   Rhea 14668; KEGG R01676; MetaNetX MNXR100464

9. Xanthine phosphoribosyltransferase, reversible, EC 2.4.2.22, 2.4.2.8
   Diphosphate + Xanthosine 5-phosphate <=> 5-Phospho-alpha-D-ribose 1-diphosphate + Xanthine  (cytosol)
   Genes: A15Y_RS21095 or A15Y_RS20415 or WP_001291990.1
   MetaNetX MNXR70076

10. Xanthine:NAD+ Oxidoreductase, EC 1.17.1.4
   H2O + NAD+ + Xanthine => H+ + NADH + Urate  (cytosol)
   Genes: A15Y_RS19835 or (A15Y_RS07180 and A15Y_RS07170 and A15Y_RS07175)
   MetaNetX MNXR5348

11. Purine-Nucleoside Phosphorylase (Guanosine), EC 2.4.2.1, 2.4.2.15
   Guanosine + phosphate <=> Guanine + alpha-D-Ribose 1-phosphate  (cytosol)
   Genes: A15Y_RS21775 or A15Y_RS09350 or (WP_000224879.1 or WP_000084573.1)
   Rhea 13236; KEGG R02147; MetaNetX MNXR103345

12. Purine nucleoside:orthophosphate ribosyltransferase
   Nebularine + phosphate <=> Purine + alpha-D-Ribose 1-phosphate  (cytosol)
   Genes: WP_000084573.1 or WP_000224879.1

13. adenosine hydrolase, EC 3.2.2.8
   Adenosine + H2O => Adenine + D-ribose  (cytosol)
   Genes: A15Y_RS21560 or A15Y_RS10460
   MetaNetX MNXR68287

14. allantoinase, EC 3.5.2.5
   Allantoin + H2O => allantoate + H+  (cytosol)
   Genes: A15Y_RS18835
   MetaNetX MNXR81659

15. 5-Nucleotidase (IMP), EC 3.1.3.5, 3.1.3.99
   H2O + IMP => Inosine + phosphate  (cytosol)
   Genes: A15Y_RS18960
   Rhea 27721; KEGG R01126; MetaNetX MNXR102030

16. ureidoglycolate dehydrogenase, EC 1.1.1.154
   NAD+ + (-)-Ureidoglycolate => H+ + NADH + Oxalureate  (cytosol)
   Genes: (WP_001408509.1 or A15Y_RS18810) or (A15Y_RS18810 or WP_001408509.1)
   MetaNetX MNXR5296

17. (S)-urdglyc[c]:nad[c]P+ oxidoreductase, EC 1.1.1.154
   NADP+ + (-)-Ureidoglycolate <=> H+ + NADPH + Oxalureate  (cytosol)
   Genes: (WP_001408509.1 or A15Y_RS18810) or (WP_001408509.1 or A15Y_RS18810)
   MetaNetX MNXR6856

Subsystem: Purine catabolism